Path2Models BMID000000142811: genome-scale metabolic model of Chlamydia trachomatis L2/434/Bu(f)
Generated automatically from KEGG and MetaCyc with the SuBliMinaL Toolbox for the Path2Models project (PMID 24180668). The file also holds 774 placeholder transport steps without genes, one for each metabolite, which are not listed.

The model has 614 reactions, 1490 metabolites and 255 genes. Metabolites by compartment: intracellular 730, extracellular 727, biomass 33.
The model assigns no subsystems; reactions are grouped by the KEGG pathway of their KEGG reaction, so a group may be only a fragment of its pathway. Arrows are two-way because the pipeline did not curate directions.

Subsystems (reactions, genes):
- Reactions with no subsystem: 356, 137
- Pyrimidine metabolism: 30, 12
- Aminoacyl-tRNA biosynthesis: 25, 19
- Purine metabolism: 23, 10
- Glycolysis / Gluconeogenesis: 21, 13
- Carbon fixation in photosynthetic organisms: 16, 10
- Phenylalanine, tyrosine and tryptophan biosynthesis: 15, 9
- Pyruvate metabolism: 15, 6
- Pentose phosphate pathway: 13, 10
- One carbon pool by folate: 12, 3
- Terpenoid backbone biosynthesis: 11, 9
- Lysine biosynthesis: 10, 8
- Porphyrin and chlorophyll metabolism: 10, 9
- Peptidoglycan biosynthesis: 10, 8
- Glycerophospholipid metabolism: 10, 11
- Lipopolysaccharide biosynthesis: 10, 7
- Amino sugar and nucleotide sugar metabolism: 9, 9
- Riboflavin metabolism: 9, 5
- Citrate cycle (TCA cycle): 9, 4
- Carbon fixation pathways in prokaryotes: 9, 1
- Methane metabolism: 8, 4
- Glycine, serine and threonine metabolism: 7, 7
- Glyoxylate and dicarboxylate metabolism: 7, 2
- Pantothenate and CoA biosynthesis: 6, 2
- Folate biosynthesis: 6, 3
- Ubiquinone and other terpenoid-quinone biosynthesis: 6, 1
- Cysteine and methionine metabolism: 5, 4
- Fructose and mannose metabolism: 5, 4
- Butanoate metabolism: 4, 0
- Alanine, aspartate and glutamate metabolism: 4, 2
- Starch and sucrose metabolism: 3, 3
- Nicotinate and nicotinamide metabolism: 3, 1
- D-Glutamine and D-glutamate metabolism: 3, 2
- Thiamine metabolism: 2, 1
- Monoterpenoid biosynthesis: 2, 0
- Biotin metabolism: 2, 1
- Glutathione metabolism: 2, 2
- Glycerolipid metabolism: 2, 3
- Biosynthesis of unsaturated fatty acids: 2, 0
- Fatty acid biosynthesis: 2, 1
- Lipoic acid metabolism: 1, 2
- Cyanoamino acid metabolism: 1, 1
- Arginine and proline metabolism: 1, 1
- Inositol phosphate metabolism: 1, 1
- Galactose metabolism: 1, 1
- Benzoxazinoid biosynthesis: 1, 1
- Pentose and glucuronate interconversions: 1, 1
- Valine, leucine and isoleucine degradation: 1, 1
- Valine, leucine and isoleucine biosynthesis: 1, 1
- Fatty acid elongation: 1, 0
- Phenylalanine metabolism: 1, 1
- Tropane, piperidine and pyridine alkaloid biosynthesis: 1, 1
- D-Alanine metabolism: 1, 1
- alpha-Linolenic acid metabolism: 1, 1

Biomass reaction BIOMASS_REACTION: glycine + L-tyrosine zwitterion + L-aspartate(1-) + L-lysinium(1+) + L-threonine zwitterion + L-isoleucine zwitterion + L-leucine zwitterion + L-valine zwitterion + L-argininium(1+) + L-asparagine zwitterion + glutamate(1-) + L-glutamine zwitterion + L-proline + L-histidine zwitterion + L-alanine zwitterion + L-serine + L-cysteine zwitterion + L-methionine zwitterion + L-phenylalanine + L-tryptophan zwitterion + AMP + GMP(3-) + CMP + UMP(2-) + dAMP + dGMP(2-) + dCMP(2-) + dTMP + glycogen + ATP => ADP + phosphate + biomass